BiGGr 42897_88: Cell Envelope Biosynthesis
Organism: Shigella flexneri 2a (genome 42897.88)
54 reactions and 38 genes.
The model file names no subsystems; reactions are grouped by the subsystem or pathway that their identifiers have in BiGG, VMH, KEGG or MetaCyc, so a group may be only a fragment of its pathway.

reaction | equation | compartment | EC | gene rule | PMID
PGAMT: phosphoglucosamine mutase | alpha-D-glucosamine 1-phosphate(1-) <=> alpha-D-glucosamine 6-phosphate(1-) | cytosol | 5.4.2.10 | KCNLKOCK_04705 | -
GLUR: glutamate racemase | D-glutamate(1-) <=> L-glutamate(1-) | cytosol | 5.1.1.3 | KCNLKOCK_03818 | -
G1PACT: glucosamine-1-phosphate N-acetyltransferase | acetyl-CoA(4-) + alpha-D-glucosamine 1-phosphate(1-) => N-acetyl-alpha-D-glucosamine 1-phosphate(2-) + coenzyme A(4-) + hydron | cytosol | 2.3.1.157, 2.3.1.4 | KCNLKOCK_04085 | -
UAGDP: UDP-N-acetylglucosamine diphosphorylase | N-acetyl-alpha-D-glucosamine 1-phosphate(2-) + hydron + UTP(4-) => diphosphate(3-) + UDP-N-acetyl-alpha-D-glucosamine(2-) | cytosol | 2.7.7.23 | KCNLKOCK_04085 | -
UAG2E: UDP-N-acetylglucosamine 2-epimerase | UDP-N-acetyl-alpha-D-glucosamine(2-) <=> UDP-N-acetyl-alpha-D-mannosamine(2-) | cytosol | 5.1.3.14 | KCNLKOCK_04028 | -
UACMAMO: UDP-N-acetyl-D-mannosamine oxidoreductase | water + 2 NAD(1-) + UDP-N-acetyl-alpha-D-mannosamine(2-) => 3 hydron + 2 NADH(2-) + UDP-N-acetyl-alpha-D-mannosaminouronate(3-) | cytosol | 1.1.1.336 | KCNLKOCK_04027 | -
GOFUCR: GDP-4-oxo-L-fucose reductase | GDP-4-dehydro-6-deoxy-alpha-D-mannose(2-) + hydron + NADPH(4-) => GDP-beta-L-fucose(2-) + NADP(3-) | cytosol | 1.1.1.271 | KCNLKOCK_00944 | -
G1PTT: glucose-1-phosphate thymidylyltransferase | dTTP(4-) + D-glucopyranose 1-phosphate(2-) + hydron => dTDP-alpha-D-glucose(2-) + diphosphate(3-) | cytosol | 2.7.7.24 | KCNLKOCK_00957 or KCNLKOCK_04025 | -
TDPGDH: dTDPglucose 4,6-dehydratase | dTDP-alpha-D-glucose(2-) => dTDP-4-dehydro-6-deoxy-alpha-D-glucose(2-) + water | cytosol | 4.2.1.46 | KCNLKOCK_04026 or KCNLKOCK_00955 | -
TDPDRE: dTDP-4-dehydrorhamnose 3,5-epimerase | dTDP-4-dehydro-6-deoxy-alpha-D-glucose(2-) => dTDP-4-dehydro-beta-L-rhamnose(2-) | cytosol | 5.1.3.13 | GAP | -
TDPDRR: dTDP-4-dehydrorhamnose reductase | dTDP-4-dehydro-beta-L-rhamnose(2-) + hydron + NADPH(4-) => dTDP-6-deoxy-beta-L-mannose(2-) + NADP(3-) | cytosol | 1.1.1.133 | KCNLKOCK_00956 | -
UAPGR: UDP-N-acetylenolpyruvoylglucosamine reductase | hydron + NADPH(4-) + UDP-N-acetyl-3-O-(1-carboxylatovinyl)-alpha-D-glucosamine(3-) => NADP(3-) + UDP-N-acetyl-alpha-D-muramate(3-) | cytosol | 1.3.1.98 | KCNLKOCK_03813 | -
UAMAS: UDP-N-acetylmuramoyl-L-alanine synthetase | L-alanine + ATP(4-) + UDP-N-acetyl-alpha-D-muramate(3-) => ADP(3-) + hydron + hydrogenphosphate + UDP-N-acetylmuramoyl-L-alaninate(3-) | cytosol | 6.3.2.8 | KCNLKOCK_03270 | -
ALAALAr: D-alanine-D-alanine ligase (reversible) | 2 D-alanine + ATP(4-) <=> ADP(3-) + D-alanyl-D-alanine zwitterion + hydron + hydrogenphosphate | cytosol | 6.3.2.4 | KCNLKOCK_03117 or KCNLKOCK_03269 | -
UGMDDS: UDP-N-acetylmuramoyl-L-alanyl-D-glutamyl-meso-2,6-diaminopimeloyl-D-alanyl-D-alanine synthetase | D-alanyl-D-alanine zwitterion + ATP(4-) + UDP-N-acetyl-alpha-D-muramoyl-L-alanyl-D-gamma-glutamyl-meso-2,6-diaminoheptanedioate(4-) => ADP(3-) + hydron + hydrogenphosphate + UDP-N-acetylmuramoyl-L-alanyl-gamma-D-glutamyl-meso-2,6-diaminopimeloyl-D-alanyl-D-alaninate(4-) | cytosol | 6.3.2.10 | KCNLKOCK_03275 | -
GALUi: UTP-glucose-1-phosphate uridylyltransferase (irreversible) | D-glucopyranose 1-phosphate(2-) + hydron + UTP(4-) => diphosphate(3-) + UDP-alpha-D-glucose(2-) | cytosol | 2.7.7.64, 2.7.7.9 | KCNLKOCK_00954 | -
UDPGD: UDPglucose 6-dehydrogenase | water + 2 NAD(1-) + UDP-alpha-D-glucose(2-) => 3 hydron + 2 NADH(2-) + UDP-alpha-D-glucuronate(3-) | cytosol | 1.1.1.22 | KCNLKOCK_00970 | -
MAN1PT2: mannose-1-phosphate guanylyltransferase (GDP) | GDP(3-) + hydron + alpha-D-mannose 1-phosphate(2-) => GDP-alpha-D-mannose(2-) + hydrogenphosphate | cytosol | 2.7.7.22 | KCNLKOCK_00947 | -
GDPMNH: GDP-mannose mannosyl hydrolase | GDP-alpha-D-mannose(2-) + water => GDP(3-) + hydron + D-mannopyranose | cytosol | - | KCNLKOCK_00945 | -
GDPMNP: GDP-mannose phyrophosphatase | GDP-alpha-D-mannose(2-) + water => guanosine 5'-monophosphate(2-) + 2 hydron + alpha-D-mannose 1-phosphate(2-) | cytosol | 3.6.1.-, 3.6.1.21 | KCNLKOCK_00525 | -
UDPGPT: undecaprenyl-phosphate glucose phosphotransferase | ditrans,polycis-undecaprenyl phosphate(2-) + UDP-alpha-D-glucose(2-) <=> alpha-D-glucosyl ditrans,polycis-undecaprenyl diphosphate(2-) + uridine 5'-monophosphate(2-) | cytosol | - | KCNLKOCK_00949 | -
PAPPT3: phospho-N-acetylmuramoyl-pentapeptide-transferase (meso-2,6-diaminopimelate) | ditrans,polycis-undecaprenyl phosphate(2-) + UDP-N-acetylmuramoyl-L-alanyl-gamma-D-glutamyl-meso-2,6-diaminopimeloyl-D-alanyl-D-alaninate(4-) => undecaprenyldiphospho-N-acetylmuramoyl-L-alanyl-D-gamma-glutamyl-meso-2,6-diaminopimeloyl-D-alanyl-D-alanine(4-) + uridine 5'-monophosphate(2-) | cytosol | 2.7.8.13 | KCNLKOCK_03274 | -
UAGPT3: UDP-N-acetylglucosamine-N-acetylmuramyl-(pentapeptide)pyrophosphoryl-undecaprenol N-acetylglucosamine transferase | UDP-N-acetyl-alpha-D-glucosamine(2-) + undecaprenyldiphospho-N-acetylmuramoyl-L-alanyl-D-gamma-glutamyl-meso-2,6-diaminopimeloyl-D-alanyl-D-alanine(4-) => hydron + undecaprenyldiphospho-N-acetyl-(N-acetylglucosaminyl)muramoyl-L-alanyl-D-gamma-glutamyl-meso-2,6-diaminopimeloyl-D-alanyl-D-alanine(4-) + UDP(3-) | cytosol | 2.4.1.227 | KCNLKOCK_03271 | -
UAMAGS: UDP-N-acetylmuramoyl-L-alanyl-D-glutamate synthetase | ATP(4-) + D-glutamate(1-) + UDP-N-acetylmuramoyl-L-alaninate(3-) => ADP(3-) + hydron + hydrogenphosphate + UDP-N-acetyl-alpha-D-muramoyl-L-alanyl-D-glutamate(4-) | cytosol | 6.3.2.9 | KCNLKOCK_03273 | -
UAAGDS: UDP-N-acetylmuramoyl-L-alanyl-D-glutamyl-meso-2,6-diaminopimelate synthetase | meso-2,6-diaminopimelic acid dizwitterion + ATP(4-) + UDP-N-acetyl-alpha-D-muramoyl-L-alanyl-D-glutamate(4-) => ADP(3-) + hydron + hydrogenphosphate + UDP-N-acetyl-alpha-D-muramoyl-L-alanyl-D-gamma-glutamyl-meso-2,6-diaminoheptanedioate(4-) | cytosol | 6.3.2.13 | KCNLKOCK_03276 | -
ACMAMUT: UDP-N-acetyl-D-mannosaminuronic acid transferase | UDP-N-acetyl-alpha-D-mannosaminouronate(3-) + N-acetyl-alpha-D-glucosaminyl-1-diphospho-ditrans,polycis-undecaprenol(2-) => hydron + UDP(3-) + beta-D-ManNAcA-(1->4)-alpha-D-GlcNAc-1-diphospho-ditrans,polycis-undecaprenol(3-) | cytosol | 2.4.1.180 | KCNLKOCK_04019 | -
ACGAMT: UDP-N-acetylglucosamine:undecaprenylphosphate N-acetylglucosamine -1-phosphate transferase | UDP-N-acetyl-alpha-D-glucosamine(2-) + ditrans,polycis-undecaprenyl phosphate(2-) => uridine 5'-monophosphate(2-) + N-acetyl-alpha-D-glucosaminyl-1-diphospho-ditrans,polycis-undecaprenol(2-) | cytosol | - | KCNLKOCK_04030 | -
FACOAL160t2pp: fatty-acid-CoA ligase (hexadecanoate transport via vectoral Co-A coupling) | ATP(4-) [cytosol] + coenzyme A(4-) [cytosol] + hydron [periplasm] + hexadecanoate [periplasm] => adenosine 5'-monophosphate(2-) [cytosol] + hydron [cytosol] + palmitoyl-CoA(4-) [cytosol] + diphosphate(3-) [cytosol] | several | - | KCNLKOCK_01627 or KCNLKOCK_01743 | -
FACOAE160: fatty-acid-CoA thioesterase (hexadecanoate) | water + palmitoyl-CoA(4-) => coenzyme A(4-) + hydron + hexadecanoate | cytosol | 3.1.2.2, 3.1.2.22 | KCNLKOCK_02953 | -
FACOAL180t2pp: fatty-acid-CoA ligase (octadecanoate transport via vectoral Co-A coupling) | ATP(4-) [cytosol] + coenzyme A(4-) [cytosol] + hydron [periplasm] + octadecanoate [periplasm] => adenosine 5'-monophosphate(2-) [cytosol] + hydron [cytosol] + diphosphate(3-) [cytosol] + stearoyl-CoA(4-) [cytosol] | several | - | KCNLKOCK_01627 or KCNLKOCK_01743 | -
FACOAE180: fatty-acid-CoA thioesterase (octadecanoate) | water + stearoyl-CoA(4-) => coenzyme A(4-) + hydron + octadecanoate | cytosol | 3.1.2.2 | KCNLKOCK_02953 | -
FACOAL80t2pp: fatty-acid-CoA ligase (octanoate transport via vectoral Co-A coupling) | ATP(4-) [cytosol] + coenzyme A(4-) [cytosol] + hydron [periplasm] + octanoate [periplasm] => adenosine 5'-monophosphate(2-) [cytosol] + hydron [cytosol] + octanoyl-CoA(4-) [cytosol] + diphosphate(3-) [cytosol] | several | - | KCNLKOCK_01743 or KCNLKOCK_01627 | -
FACOAE80: fatty-acid-CoA thioesterase (octanoate) | water + octanoyl-CoA(4-) => coenzyme A(4-) + hydron + octanoate | cytosol | - | KCNLKOCK_02953 | -
FACOAL60t2pp: fatty-acid-CoA ligase (hexanoate transport via vectoral Co-A coupling) | ATP(4-) [cytosol] + coenzyme A(4-) [cytosol] + hydron [periplasm] + hexanoate [periplasm] => adenosine 5'-monophosphate(2-) [cytosol] + hydron [cytosol] + hexanoyl-CoA(4-) [cytosol] + diphosphate(3-) [cytosol] | several | - | KCNLKOCK_01743 or KCNLKOCK_01627 | -
FACOAE60: fatty-acid-CoA thioesterase (hexanoate) | water + hexanoyl-CoA(4-) => coenzyme A(4-) + hydron + hexanoate | cytosol | - | KCNLKOCK_02953 | -
FACOAL100t2pp: fatty-acid-CoA ligase (decanoate transport via vectoral Co-A coupling) | ATP(4-) [cytosol] + coenzyme A(4-) [cytosol] + decanoate [periplasm] + hydron [periplasm] => adenosine 5'-monophosphate(2-) [cytosol] + decanoyl-CoA(4-) [cytosol] + hydron [cytosol] + diphosphate(3-) [cytosol] | several | - | KCNLKOCK_01743 or KCNLKOCK_01627 | -
FACOAE100: fatty-acid-CoA thioesterase (decanoate) | decanoyl-CoA(4-) + water => coenzyme A(4-) + decanoate + hydron | cytosol | 3.1.2.2 | KCNLKOCK_02953 | -
FACOAL120t2pp: fatty-acid-CoA ligase (dodecanoate transport via vectoral Co-A coupling) | ATP(4-) [cytosol] + coenzyme A(4-) [cytosol] + dodecanoate [periplasm] + hydron [periplasm] => adenosine 5'-monophosphate(2-) [cytosol] + lauroyl-CoA(4-) [cytosol] + hydron [cytosol] + diphosphate(3-) [cytosol] | several | - | KCNLKOCK_01627 or KCNLKOCK_01743 | -
FACOAE120: fatty-acid-CoA thioesterase (dodecanoate) | lauroyl-CoA(4-) + water => coenzyme A(4-) + dodecanoate + hydron | cytosol | 3.1.2.2 | KCNLKOCK_02953 | -
FACOAL140t2pp: fatty-acid-CoA ligase (tetradecanoate transport via vectoral Co-A coupling) | ATP(4-) [cytosol] + coenzyme A(4-) [cytosol] + hydron [periplasm] + tetradecanoate [periplasm] => adenosine 5'-monophosphate(2-) [cytosol] + hydron [cytosol] + diphosphate(3-) [cytosol] + myristoyl-CoA(4-) [cytosol] | several | - | KCNLKOCK_01627 or KCNLKOCK_01743 | -
FACOAE140: fatty-acid-CoA thioesterase (tetradecanoate) | water + myristoyl-CoA(4-) => coenzyme A(4-) + hydron + tetradecanoate | cytosol | 3.1.2.2 | KCNLKOCK_02953 | -
FACOAL181t2pp: fatty-acid-CoA ligase (octadecenoate transport via vectoral Co-A coupling) | ATP(4-) [cytosol] + coenzyme A(4-) [cytosol] + hydron [periplasm] + oleate [periplasm] => adenosine 5'-monophosphate(2-) [cytosol] + hydron [cytosol] + oleoyl-CoA(4-) [cytosol] + diphosphate(3-) [cytosol] | several | - | KCNLKOCK_01743 or KCNLKOCK_01627 | -
FACOAE181: fatty-acid-CoA thioesterase (octadecenoate) | water + oleoyl-CoA(4-) => coenzyme A(4-) + hydron + oleate | cytosol | - | KCNLKOCK_02953 | -
FACOAL141t2pp: fatty-acid-CoA ligase (tetradecenoate transport via vectoral Co-A coupling) | ATP(4-) [cytosol] + coenzyme A(4-) [cytosol] + hydron [periplasm] + myristoleate [periplasm] => adenosine 5'-monophosphate(2-) [cytosol] + hydron [cytosol] + diphosphate(3-) [cytosol] + (9Z)-myristoleoyl-CoA(4-) [cytosol] | several | - | KCNLKOCK_01627 or KCNLKOCK_01743 | -
FACOAE141: fatty-acid-CoA thioesterase (tetradecenoate) | water + (9Z)-myristoleoyl-CoA(4-) => coenzyme A(4-) + hydron + myristoleate | cytosol | - | KCNLKOCK_02953 | -
FACOAL161t2pp: fatty-acid-CoA ligase (hexadecenoate transport via vectoral Co-A coupling) | ATP(4-) [cytosol] + coenzyme A(4-) [cytosol] + hydron [periplasm] + palmitoleate [periplasm] => adenosine 5'-monophosphate(2-) [cytosol] + hydron [cytosol] + palmitoleoyl-CoA(4-) [cytosol] + diphosphate(3-) [cytosol] | several | - | KCNLKOCK_01743 or KCNLKOCK_01627 | -
FACOAE161: fatty-acid-CoA thioesterase (hexadecenoate) | water + palmitoleoyl-CoA(4-) => coenzyme A(4-) + hydron + palmitoleate | cytosol | - | KCNLKOCK_02953 | -
GF6PTA: glutamine-fructose-6-phosphate transaminase | beta-D-fructofuranose 6-phosphate(2-) + L-glutamine => alpha-D-glucosamine 6-phosphate(1-) + L-glutamate(1-) | cytosol | 2.6.1.16 | KCNLKOCK_04086 | -
MI1PP: myo-inositol 1-phosphatase | water + 1D-myo-inositol 1-phosphate(2-) => myo-inositol + hydrogenphosphate | cytosol | 3.1.3.25 | KCNLKOCK_00449 | -
UDCPDP: undecaprenyl-diphosphatase | water + ditrans,polycis-undecaprenyl diphosphate(3-) => hydron + hydrogenphosphate + ditrans,polycis-undecaprenyl phosphate(2-) | cytosol | - | KCNLKOCK_02501 or KCNLKOCK_01907 or KCNLKOCK_04838 | -
UDCPDPpp: undecaprenyl-diphosphatase (periplasm) | water + ditrans,polycis-undecaprenyl diphosphate(3-) => hydron + hydrogenphosphate + ditrans,polycis-undecaprenyl phosphate(2-) | periplasm | - | KCNLKOCK_01907 or KCNLKOCK_04838 or KCNLKOCK_02501 | -
KDUI: 5-keto-4-deoxyuronate isomerase | 5-dehydro-4-deoxy-D-glucuronate => 3-deoxy-D-glycero-hexo-2,5-diulosonate | cytosol | - | KCNLKOCK_00147 | -
UDPGALM: UDPgalactopyranose mutase | UDP-alpha-D-galactose(2-) => UDP-alpha-D-galactofuranose(2-) | cytosol | 5.4.99.9 | GAP | -
ETHAAL: Ethanolamine ammonia-lyase | ethanolaminium(1+) => acetaldehyde + ammonium | cytosol | 4.3.1.7 | GAP | -

Genes: KCNLKOCK_04705, KCNLKOCK_04085, KCNLKOCK_03818, KCNLKOCK_04028, KCNLKOCK_00944, KCNLKOCK_00957, KCNLKOCK_04025, KCNLKOCK_04026, KCNLKOCK_00955, KCNLKOCK_00956, KCNLKOCK_03813, KCNLKOCK_03274, KCNLKOCK_03271, KCNLKOCK_00954, KCNLKOCK_03276, KCNLKOCK_03270, KCNLKOCK_03273, KCNLKOCK_03275, KCNLKOCK_04086, KCNLKOCK_00947, KCNLKOCK_00449, KCNLKOCK_00970, KCNLKOCK_04027, KCNLKOCK_04019, KCNLKOCK_04030, KCNLKOCK_01627, KCNLKOCK_01743, KCNLKOCK_02501, KCNLKOCK_01907, KCNLKOCK_04838, KCNLKOCK_02953, KCNLKOCK_00945, KCNLKOCK_03117, KCNLKOCK_03269, KCNLKOCK_00147, KCNLKOCK_00525, KCNLKOCK_00949, GAP